blankName (saracardoso/Metabolic_Models): Fatty acid oxidation (part 2 of 3)
Organism: Homo sapiens
455 reactions and 65 genes.

- FAD + H2O + palmitoyl-CoA -> FADH2 + 3-Hydroxyhexadecanoyl Coenzyme A in the mitochondria. Fatty Acid Beta Oxidation (C16->C16Oh), Mitochondrial, encoded by ACADVL and HADHA. PMID 9510849, 10657369.
- 3-Hydroxyhexadecanoyl Coenzyme A [mitochondria] <-> 3-Hydroxyhexadecanoyl Coenzyme A [cytosol]. Transport of 3-Hydroxyhexadecanoylcoa from Mitochondria into the Cytosol, encoded by DBI. PMID 20511713, 11859412, 16908521, 8001684.
- FAD + H2O + stearoyl-CoA -> FADH2 + (S)-3-Hydroxyoctadecanoyl Coenzyme A in the mitochondria. Fatty Acid Beta Oxidation (C18->C18Oh), Mitochondrial, encoded by ACADVL and HADHA. PMID 11751554.
- (S)-3-Hydroxyoctadecanoyl Coenzyme A [mitochondria] <-> (S)-3-Hydroxyoctadecanoyl Coenzyme A [cytosol]. Transport of (S)-3-Hydroxyoctadecanoyl Coenzyme A from Mitochondria into the Cytosol, encoded by DBI. PMID 20511713, 11859412, 16908521, 8001684.
- CoA + dihomo-gamma-linolenoyl-CoA + FAD + H2O + NAD+ -> acetyl-CoA + FADH2 + gamma-linolenoyl-CoA + H+ + NADH in the mitochondria. Beta Oxidation of Fatty Acid (EC 4.2.1.74), encoded by ACADM or ACADS.
- 5 CoA + gamma-linolenoyl-CoA + 5 H2O + 5 NAD+ + 2 O2 -> 5 acetyl-CoA + 5 H+ + 2 H2O2 + 5 NADH + octanoyl-CoA in the mitochondria. Beta Oxidation of Fatty Acid (EC 4.2.1.74), encoded by ACADM or ACADS.
- CoA + FAD + gamma-linolenoyl-CoA + H2O + NAD+ -> acetyl-CoA + FADH2 + H+ + NADH + 4,7,10-Hexadecatrienoyl Coenzyme A in the mitochondria. Fatty Acid Beta Oxidation (C18:3->C16:3), Mitochondrial, encoded by ACADVL and HADHA and HADHB. PMID 20195903, 20490924, 17143551.
- FAD + 4,7,10-Hexadecatrienoyl Coenzyme A -> FADH2 + 2,4,7,10-Hexadecatetraenoyl Coenzyme A in the mitochondria. Fatty Acid Beta Oxidation (C16:3->C16:4), Mitochondrial, encoded by ACADVL. PMID 17374501.
- H+ + NADPH + 2,4,7,10-Hexadecatetraenoyl Coenzyme A -> NADP+ + 3,7,10-Hexadecatrienoyl Coenzyme A in the mitochondria. Fatty Acid Beta Oxidation (C16:4->C16:3), Mitochondrial, encoded by DECR1. PMID 7818482.
- 3,7,10-Hexadecatrienoyl Coenzyme A -> 2,7,10-Hexadecatrienoyl Coenzyme A in the mitochondria. Isomerization (C16:3), Mitochondrial, encoded by ECI1. PMID 15351645.
- CoA + H2O + NAD+ + 2,7,10-Hexadecatrienoyl Coenzyme A -> acetyl-CoA + H+ + NADH + 5,8-Tetradecadienoyl Coenzyme A in the mitochondria. Fatty Acid Beta Oxidation (C16:3->C14:2), Mitochondrial, encoded by HADHA and HADHB. PMID 20195903, 20490924, 17143551.
- CoA + FAD + H2O + NAD+ + 5,8-Tetradecadienoyl Coenzyme A -> acetyl-CoA + FADH2 + H+ + NADH + 3,6-Dodecadienoyl Coenzyme A in the mitochondria. Fatty Acid Beta Oxidation (C14:2->C12:2), Mitochondrial, encoded by ACADVL and HADHA and HADHB. PMID 20195903, 20490924, 17143551.
- 3,6-Dodecadienoyl Coenzyme A -> 2,6-Dodecadienoyl Coenzyme A in the mitochondria. Isomerization (C12:2), Mitochondrial, encoded by ECI1. PMID 15351645.
- CoA + H2O + NAD+ + 2,6-Dodecadienoyl Coenzyme A -> 4-cis-decenoyl-CoA + acetyl-CoA + H+ + NADH in the mitochondria. Fatty Acid Beta Oxidation (C12:2->C10:1), Mitochondrial, encoded by ECHS1 and HADH and ACAA2. PMID 20195903, 20490924, 17143551.
- 4-cis-decenoyl-CoA + O2 -> 2-trans-4-cis-decadienoyl-CoA + H2O2 in the mitochondria. Acyl Coenzyme A Oxidase (EC 1.3.3.6), encoded by ACOX1. PMID 11356164, 7775433. Closed in the default model.
- 2-trans-4-cis-decadienoyl-CoA + H+ + NADPH -> NADP+ + trans-3-decenoyl-CoA in the mitochondria. Reduction (C10:2->C10:1), Mitochondrial, encoded by DECR1. PMID 7818482.
- (8Z,11Z,14Z,17Z)-eicosatetraenoyl-CoA + CoA + FAD + H2O + NAD+ -> (6Z,9Z,12Z,15Z)-octadecatetraenoyl-CoA + acetyl-CoA + FADH2 + H+ + NADH in the mitochondria. Beta Oxidation Fatty Acid (EC 4.2.1.74), encoded by ACADM or ACADS.
- (6Z,9Z,12Z,15Z)-octadecatetraenoyl-CoA + 5 CoA + FAD + 5 H2O + 5 NAD+ -> 5 acetyl-CoA + FADH2 + 5 H+ + 5 NADH + octanoyl-CoA in the mitochondria. Beta Oxidation of Fatty Acid (EC 4.2.1.74), encoded by ACADM or ACADS.
- (6Z,9Z,12Z,15Z)-octadecatetraenoyl-CoA + CoA + FAD + H2O + NAD+ -> acetyl-CoA + FADH2 + H+ + NADH + 4,7,10,13-Hexadecatetraenoyl Coenzyme A in the mitochondria. Fatty Acid Beta Oxidation (C18:4->C16:4), Mitochondrial, encoded by ACADVL and HADHA and HADHB. PMID 20195903, 20490924, 17143551.
- FAD + 4,7,10,13-Hexadecatetraenoyl Coenzyme A -> FADH2 + 2,4,7,10,13-Hexadecapentaenoyl Coenzyme A in the mitochondria. Fatty Acid Beta Oxidation (C16:4->C16:5), Mitochondrial, encoded by ACADVL. PMID 17374501.
- H+ + NADPH + 2,4,7,10,13-Hexadecapentaenoyl Coenzyme A -> NADP+ + 3,7,10,13-Hexadecatetraenoyl Coenzyme A in the mitochondria. Fatty Acid Beta Oxidation (C16:5->C16:4), Mitochondrial, encoded by DECR1. PMID 7818482.
- 3,7,10,13-Hexadecatetraenoyl Coenzyme A -> 2,7,10,13-Hexadecatetraenoyl Coenzyme A in the mitochondria. Isomerization (C16:4), Mitochondrial, encoded by ECI1. PMID 15351645.
- CoA + H2O + NAD+ + 2,7,10,13-Hexadecatetraenoyl Coenzyme A -> acetyl-CoA + H+ + NADH + 5,8,11-Tetradecatrienoyl Coenzyme A in the mitochondria. Fatty Acid Beta Oxidation (C16:4->C14:3), Mitochondrial, encoded by HADHA and HADHB. PMID 20195903, 20490924, 17143551.
- (7Z,10Z,13Z,16Z)-docosatetraenoyl-CoA + CoA + FAD + H2O + NAD+ -> acetyl-CoA + arachidonyl-CoA + FADH2 + H+ + NADH in the mitochondria. Beta Oxidation of Long Chain Fatty Acid (EC 4.2.1.74), encoded by ACADM or ACADS.
- arachidonyl-CoA + 9 CoA + 5 FAD + 9 H2O + 9 NAD+ -> 10 acetyl-CoA + 5 FADH2 + 9 H+ + 9 NADH in the mitochondria. Beta Oxidation of Long Chain Fatty Acid (EC 1.3.99.3), encoded by ACADM or ACADS. PMID 2565344, 3035565.
- (4Z,7Z,10Z,13Z,16Z)-docosapentaenoyl-CoA + CoA + H2O + NAD+ + O2 -> (5Z,8Z,11Z,14Z,17Z)-eicosapentaenoyl-CoA + acetyl-CoA + H+ + H2O2 + NADH in the mitochondria. Beta Oxidation of Long Chain Fatty Acid (EC 4.2.1.74), encoded by ACADM or ACADS.
- (5Z,8Z,11Z,14Z,17Z)-eicosapentaenoyl-CoA + CoA + H2O + NAD+ -> (6Z,9Z,12Z,15Z)-octadecatetraenoyl-CoA + acetyl-CoA + H+ + NADH in the mitochondria. Beta Oxidation of Fatty Acid (EC 4.2.1.74), encoded by ACADM or ACADS.
- (4Z,7Z,10Z,13Z,16Z,19Z)-docosahexaenoyl-CoA + CoA + H2O + NAD+ -> (5Z,8Z,11Z,14Z,17Z)-eicosapentaenoyl-CoA + acetyl-CoA + H+ + NADH in the mitochondria. Beta Oxidation of Long Chain Fatty Acid (EC 4.2.1.74), encoded by ACADM or ACADS. PMID 2565344, 3035565.
- (15Z)-tetracosenoyl-CoA + 3 CoA + 3 H2O + 3 NAD+ + 3 O2 -> 3 acetyl-CoA + 3 H+ + 3 H2O2 + 3 NADH + oleoyl-CoA in the peroxisome. Beta Oxidation of Long Chain Fatty Acid (EC 4.2.1.74), encoded by (ACAA1 and HSD17B4 and ACOX1) or (ACAA1 and EHHADH and ACOX1).
- 3-oxo-all-cis-6,9,12,15,18-tetracosapentaenoyl-CoA + CoA + 2 H+ <-> acetyl-CoA + (7Z,10Z,13Z,16Z)-docosatetraenoyl-CoA in the peroxisome. Acetyl Coenzyme A C-Acyltransferase (EC 2.3.1.16), encoded by ACAA1. PMID 11734209.
- CoA + H2O + NAD+ + O2 + (7Z,10Z,13Z,16Z)-docosatetraenoyl-CoA -> acetyl-CoA + arachidonyl-CoA + H+ + H2O2 + NADH in the peroxisome. Beta Oxidation of Long Chain Fatty Acid (EC 4.2.1.74), encoded by (ACAA1 and HSD17B4 and ACOX1) or (ACAA1 and EHHADH and ACOX1). Closed in the default model.
- arachidonyl-CoA + L-carnitine -> CoA + arachidonyl-carnitine in the peroxisome. Palmitoyl Coenzyme A:L-Carnitine O-Palmitoyltransferase (EC 2.3.1.21), encoded by CPT1A and CPT2. PMID 1735445, 1988962, 2355017, 6361812, 7892212.
- (9Z,12Z,15Z,18Z)-tetracosatetraenoyl-CoA + CoA + H2O + NAD+ + O2 -> acetyl-CoA + H+ + H2O2 + NADH + (7Z,10Z,13Z,16Z)-docosatetraenoyl-CoA in the peroxisome. Beta Oxidation of Long Chain Fatty Acid (EC 4.2.1.74), encoded by (ACAA1 and HSD17B4 and ACOX1) or (ACAA1 and EHHADH and ACOX1).
- (9Z,12Z,15Z,18Z,21Z)-tetracosapentaenoyl-CoA + CoA + H2O + NAD+ + O2 -> acetyl-CoA + H+ + H2O2 + NADH + (7Z,10Z,13Z,16Z,19Z)-docosapentaenoyl-CoA in the peroxisome. Beta Oxidation of Long Chain Fatty Acid (EC 4.2.1.74), encoded by (ACAA1 and HSD17B4 and ACOX1) or (ACAA1 and EHHADH and ACOX1). Closed in the default model.
- (6Z,9Z,12Z,15Z,18Z)-tetracosapentaenoyl-CoA + CoA + H2O + NAD+ + O2 -> (4Z,7Z,10Z,13Z,16Z)-docosapentaenoyl-CoA + acetyl-CoA + H+ + H2O2 + NADH in the peroxisome. Beta Oxidation of Long Chain Fatty Acid (EC 4.2.1.74), encoded by (ACAA1 and HSD17B4 and ACOX1) or (ACAA1 and EHHADH and ACOX1). Closed in the default model.
- (4Z,7Z,10Z,13Z,16Z)-docosapentaenoyl-CoA + CoA + H2O + NAD+ + O2 -> acetyl-CoA + H+ + H2O2 + NADH + (5Z,8Z,11Z,14Z,17Z)-eicosapentaenoyl-CoA in the peroxisome. Beta Oxidation of Long Chain Fatty Acid (EC 4.2.1.74), encoded by (ACAA1 and HSD17B4 and ACOX1) or (ACAA1 and EHHADH and ACOX1). Closed in the default model.
- CoA + H2O + NAD+ + (5Z,8Z,11Z,14Z,17Z)-eicosapentaenoyl-CoA -> acetyl-CoA + H+ + NADH + (6Z,9Z,12Z,15Z)-octadecatetraenoyl-CoA in the peroxisome. Beta Oxidation of Long Chain Fatty Acid (EC 4.2.1.74), encoded by (ACAA1 and EHHADH and ACOX1) or (ACAA1 and HSD17B4 and ACOX1). Closed in the default model.
- 5 CoA + 5 H2O + 5 NAD+ + O2 + (6Z,9Z,12Z,15Z)-octadecatetraenoyl-CoA -> 5 acetyl-CoA + 5 H+ + H2O2 + 5 NADH + octanoyl-CoA in the peroxisome. Beta Oxidation of Long Chain Fatty Acid (EC 4.2.1.74), encoded by (ACAA1 and HSD17B4 and ACOX1) or (ACAA1 and EHHADH and ACOX1). Closed in the default model.
- CoA + H2O + NAD+ + O2 + octanoyl-CoA -> acetyl-CoA + H+ + H2O2 + hexanoyl-CoA + NADH in the peroxisome. Fatty Acid Beta Oxidation (C8->C6), Peroxisomal, encoded by ACAA1 and EHHADH and HSD17B4 and ACOX1. PMID 11411544. Closed in the default model.
- CoA + H2O + hexanoyl-CoA + NAD+ + O2 -> acetyl-CoA + butyryl-CoA + H+ + H2O2 + NADH in the peroxisome. Fatty Acid Beta Oxidation (C6->C4), Peroxisomal, encoded by ACAA1 and EHHADH and HSD17B4 and ACOX1. PMID 11356164. Closed in the default model.
- H2O + hexanoyl-CoA -> CoA + H+ + Hexanoate (N-C6:0) in the peroxisome. Acylcoa Hydrolase, Peroxisome, no gene assigned. Closed in the default model.
- CoA + H2O + NAD+ + O2 + (6Z,9Z,12Z,15Z)-octadecatetraenoyl-CoA -> acetyl-CoA + H+ + H2O2 + NADH + 4,7,10,13-Hexadecatetraenoyl Coenzyme A in the peroxisome. Fatty Acid Beta Oxidation (C18:4->C16:4), Peroxisomal, encoded by ACAA1 and EHHADH and HSD17B4 and ACOX1. PMID 20558530.
- O2 + 4,7,10,13-Hexadecatetraenoyl Coenzyme A -> H2O2 + 2,4,7,10,13-Hexadecapentaenoyl Coenzyme A in the peroxisome. Fatty Acid Beta Oxidation (C16:4->C16:5), Peroxisomal, encoded by ACOX1. PMID 18536048, 17458872.
- H+ + NADPH + 2,4,7,10,13-Hexadecapentaenoyl Coenzyme A -> NADP+ + 3,7,10,13-Hexadecatetraenoyl Coenzyme A in the peroxisome. Fatty Acid Beta Oxidation (C16:5->C16:4), Peroxisomal, encoded by DECR2. PMID 11514237.
- 3,7,10,13-Hexadecatetraenoyl Coenzyme A -> 2,7,10,13-Hexadecatetraenoyl Coenzyme A in the peroxisome. Isomerization (C16:4), Peroxisomal, encoded by EHHADH or ECI2. PMID 1495956, 2303409, 10419495, 3582650.
- CoA + H2O + NAD+ + 2,7,10,13-Hexadecatetraenoyl Coenzyme A -> acetyl-CoA + H+ + NADH + 5,8,11-Tetradecatrienoyl Coenzyme A in the peroxisome. Fatty Acid Beta Oxidation (C16:4->C14:3), Peroxisomal, encoded by ACAA1 and EHHADH and HSD17B4. PMID 7876265, 20558530.
- CoA + H2O + NAD+ + O2 + 5,8,11-Tetradecatrienoyl Coenzyme A -> acetyl-CoA + H+ + H2O2 + NADH + 3,6,9-Dodecatrienoyl Coenzyme A in the peroxisome. Fatty Acid Beta Oxidation (C14:3->C12:3), Peroxisomal, encoded by ACAA1 and EHHADH and HSD17B4 and ACOX1. PMID 20558530.
- 3,6,9-Dodecatrienoyl Coenzyme A -> 2,6,9-Dodecatrienoyl Coenzyme A in the peroxisome. Isomerization (C12:3), Peroxisomal, encoded by EHHADH or ECI2. PMID 1495956, 2303409, 10419495, 3582650.
- CoA + H2O + NAD+ + 2,6,9-Dodecatrienoyl Coenzyme A -> acetyl-CoA + H+ + NADH + 4,7-Decadienoyl Coenzyme A in the peroxisome. Fatty Acid Beta Oxidation (C12:3->C10:2), Peroxisomal, encoded by ACAA1 and EHHADH and HSD17B4. PMID 20558530, 20064629.
- O2 + 4,7-Decadienoyl Coenzyme A -> H2O2 + 2,4,7-Decatrienoyl Coenzyme A in the peroxisome. Fatty Acid Beta Oxidation (C10:2->C10:3), Peroxisomal, encoded by ACOX1. PMID 18536048, 17458872.
- H+ + NADPH + 2,4,7-Decatrienoyl Coenzyme A -> NADP+ + 3,7-Decadienoyl Coenzyme A in the peroxisome. Fatty Acid Beta Oxidation (C10:3->C10:2), Peroxisomal, encoded by DECR2. PMID 11514237.
- 3,7-Decadienoyl Coenzyme A -> 2,7-Decadienoyl Coenzyme A in the peroxisome. Isomerization (C10:2), Peroxisomal, encoded by EHHADH or ECI2. PMID 1495956, 2303409, 10419495, 3582650.
- CoA + H2O + NAD+ + 2,7-Decadienoyl Coenzyme A -> acetyl-CoA + H+ + NADH + 5-Octenoyl Coenzyme A in the peroxisome. Fatty Acid Beta Oxidation (C10:2->C8:1), Peroxisomal, encoded by ACAA1 and EHHADH and HSD17B4. PMID 20558530.
- CoA + H2O + NAD+ + O2 + 5-Octenoyl Coenzyme A -> acetyl-CoA + H+ + H2O2 + NADH + 3-Hexenoyl Coenzyme A in the peroxisome. Fatty Acid Beta Oxidation (C8:1->C6:1), Peroxisomal, encoded by ACAA1 and EHHADH and HSD17B4 and ACOX1. PMID 20558530.
- 3-Hexenoyl Coenzyme A -> (2E)-hexenoyl-CoA in the peroxisome. Isomerization (C6:1), Peroxisomal, encoded by EHHADH or ECI2. PMID 1495956, 2303409, 10419495, 3582650.
- (2E)-hexenoyl-CoA + CoA + H2O + NAD+ -> acetyl-CoA + butyryl-CoA + H+ + NADH in the peroxisome. Fatty Acid Beta Oxidation (C6:1->C4:0), Peroxisomal, encoded by ACAA1 and EHHADH and HSD17B4. PMID 20064629.
- (4Z,7Z,10Z,13Z,16Z)-docosapentaenoyl-CoA + O2 -> H2O2 + 2,4,7,10,13,16-Docosahexenoyl Coenzyme A in the peroxisome. Fatty Acid Beta Oxidation (C22:5->C22:6), Peroxisomal, encoded by ACOX1. PMID 18536048, 17458872.
- H+ + NADPH + 2,4,7,10,13,16-Docosahexenoyl Coenzyme A -> NADP+ + 3,7,10,13,16-Docosapentenoyl Coenzyme A in the peroxisome. Fatty Acid Beta Oxidation (C22:6->C22:5), Peroxisomal, encoded by DECR2. PMID 11514237.
- 3,7,10,13,16-Docosapentenoyl Coenzyme A -> 2,7,10,13,16-Docosapentenoyl Coenzyme A in the peroxisome. Isomerization (C22:5), Peroxisomal, encoded by EHHADH or ECI2. PMID 1495956, 2303409, 10419495, 3582650.
- CoA + H2O + NAD+ + 2,7,10,13,16-Docosapentenoyl Coenzyme A -> acetyl-CoA + H+ + NADH + 5,8,11,14-Eicosatetraenoyl Coenzyme A in the peroxisome. Fatty Acid Beta Oxidation (C22:5->C20:4), Peroxisomal, encoded by ACAA1 and EHHADH and HSD17B4. PMID 20064629.
- O2 + 5,8,11,14-Eicosatetraenoyl Coenzyme A -> H2O2 + 2,5,8,11,14-Eicosapentaenoyl Coenzyme A in the peroxisome. Fatty Acid Beta Oxidation (C20:4->C20:5), Peroxisomal, encoded by ACOX1. PMID 18536048, 17458872.
- CoA + H2O + NAD+ + 2,5,8,11,14-Eicosapentaenoyl Coenzyme A -> acetyl-CoA + H+ + NADH + 3,6,9,12-Octadecatetraenoyl Coenzyme A in the peroxisome. Fatty Acid Beta Oxidation (C20:5->C18:4), Peroxisomal, encoded by ACAA1 and EHHADH and HSD17B4. PMID 20064629.
- 3,6,9,12-Octadecatetraenoyl Coenzyme A -> 2,6,9,12-Octadecatetraenoyl Coenzyme A in the peroxisome. Isomerization (C18:4), Peroxisomal, encoded by EHHADH or ECI2. PMID 1495956, 2303409, 10419495, 3582650.
- CoA + H2O + NAD+ + 2,6,9,12-Octadecatetraenoyl Coenzyme A -> acetyl-CoA + H+ + NADH + 4,7,10-Hexadecatrienoyl Coenzyme A in the peroxisome. Fatty Acid Beta Oxidation (C18:4->C16:3), Peroxisomal, encoded by ACAA1 and EHHADH and HSD17B4. PMID 20064629.
- O2 + 4,7,10-Hexadecatrienoyl Coenzyme A -> H2O2 + 2,4,7,10-Hexadecatetraenoyl Coenzyme A in the peroxisome. Fatty Acid Beta Oxidation (C16:3->C16:4), Peroxisomal, encoded by ACOX1. PMID 18536048, 17458872.
- H+ + NADPH + 2,4,7,10-Hexadecatetraenoyl Coenzyme A -> NADP+ + 3,7,10-Hexadecatrienoyl Coenzyme A in the peroxisome. Fatty Acid Beta Oxidation (C16:4->C16:3), Peroxisomal, encoded by DECR2. PMID 11514237.
- 3,7,10-Hexadecatrienoyl Coenzyme A -> 2,7,10-Hexadecatrienoyl Coenzyme A in the peroxisome. Isomerization (C16:3), Peroxisomal, encoded by EHHADH or ECI2. PMID 1495956, 2303409, 10419495, 3582650.
- CoA + H2O + NAD+ + 2,7,10-Hexadecatrienoyl Coenzyme A -> acetyl-CoA + H+ + NADH + 5,8-Tetradecadienoyl Coenzyme A in the peroxisome. Fatty Acid Beta Oxidation (C16:3->C14:2), Peroxisomal, encoded by ACAA1 and EHHADH and HSD17B4. PMID 20558530.
- CoA + H2O + NAD+ + O2 + 5,8-Tetradecadienoyl Coenzyme A -> acetyl-CoA + H+ + H2O2 + NADH + 3,6-Dodecadienoyl Coenzyme A in the peroxisome. Fatty Acid Beta Oxidation (C14:2->C12:2), Peroxisomal, encoded by ACAA1 and EHHADH and HSD17B4 and ACOX1. PMID 20558530.
- 3,6-Dodecadienoyl Coenzyme A -> 2,6-Dodecadienoyl Coenzyme A in the peroxisome. Isomerization (C12:2), Peroxisomal, encoded by EHHADH or ECI2. PMID 1495956, 2303409, 10419495, 3582650.
- CoA + H2O + NAD+ + 2,6-Dodecadienoyl Coenzyme A -> 4-cis-decenoyl-CoA + acetyl-CoA + H+ + NADH in the peroxisome. Fatty Acid Beta Oxidation (C12:2->C10:1), Peroxisomal, encoded by ACAA1 and EHHADH and HSD17B4. PMID 20558530.
- 4-cis-decenoyl-CoA + FAD -> 2-trans-4-cis-decadienoyl-CoA + FADH2 in the peroxisome. RE1519X (EC 1.3.99.13), encoded by ACOX3 or ACOX1. PMID 10407780, 11356167, 8973539.
- 2-trans-4-cis-decadienoyl-CoA + H+ + NADPH -> NADP+ + trans-3-decenoyl-CoA in the peroxisome. Fatty Acid Beta Oxidation (C10:2->C10:1), Peroxisomal, encoded by DECR2. PMID 11514237.
- 4-cis-decenoyl-CoA + O2 -> 2-trans-4-cis-decadienoyl-CoA + H2O2 in the peroxisome. Fatty Acid Beta Oxidation (C10:1->C10:2), Peroxisomal, encoded by ACOX1. PMID 18536048, 17458872. Closed in the default model.
- (6Z,9Z,12Z,15Z,18Z,21Z)-tetracosahexaenoyl-CoA + CoA + H2O + NAD+ + O2 -> (4Z,7Z,10Z,13Z,16Z,19Z)-docosahexaenoyl-CoA + acetyl-CoA + H+ + H2O2 + NADH in the peroxisome. Beta Oxidation of Long Chain Fatty Acid (EC 4.2.1.74), encoded by (ACAA1 and HSD17B4 and ACOX1) or (ACAA1 and EHHADH and ACOX1). Closed in the default model.
- (4Z,7Z,10Z,13Z,16Z,19Z)-docosahexaenoyl-CoA + CoA + H2O + NAD+ -> acetyl-CoA + H+ + NADH + (5Z,8Z,11Z,14Z,17Z)-eicosapentaenoyl-CoA in the peroxisome. Beta Oxidation of Long Chain Fatty Acid (EC 4.2.1.74), encoded by (ACAA1 and HSD17B4 and ACOX1) or (ACAA1 and EHHADH and ACOX1). Closed in the default model.
- CoA + H2O + hexacosanoyl-CoA + NAD+ + O2 -> acetyl-CoA + H+ + H2O2 + NADH + tetracosanoyl-CoA in the peroxisome. Beta Oxidation of Long Chain Fatty Acid (EC 4.2.1.74), encoded by (ACAA1 and HSD17B4 and ACOX1) or (ACAA1 and EHHADH and ACOX1). Closed in the default model.
- 2 CoA + 2 H2O + 2 NAD+ + 2 O2 + tetracosanoyl-CoA -> 2 acetyl-CoA + eicosanoyl-CoA + 2 H+ + 2 H2O2 + 2 NADH in the peroxisome. Beta Oxidation of Long Chain Fatty Acid (EC 4.2.1.74), encoded by (ACAA1 and HSD17B4 and ACOX1) or (ACAA1 and EHHADH and ACOX1). Closed in the default model.
- CoA + eicosanoyl-CoA + H2O + NAD+ + O2 -> acetyl-CoA + H+ + H2O2 + NADH + stearoyl-CoA in the peroxisome. Beta Oxidation of Long Chain Fatty Acid (EC 4.2.1.74), encoded by (ACAA1 and HSD17B4 and ACOX1) or (ACAA1 and EHHADH and ACOX1). Closed in the default model.
- CoA + H2O + NAD+ + O2 + stearoyl-CoA -> acetyl-CoA + H+ + H2O2 + NADH + palmitoyl-CoA in the peroxisome. Beta Oxidation of Long Chain Fatty Acid (EC 2.3.1.16), encoded by (ACAA1 and HSD17B4 and ACOX1) or (ACAA1 and EHHADH and ACOX1). Closed in the default model.
- 4 CoA + 4 H2O + 4 NAD+ + 4 O2 + palmitoyl-CoA -> 4 acetyl-CoA + 4 H+ + 4 H2O2 + 4 NADH + octanoyl-CoA in the peroxisome. Beta Oxidation of Long Chain Fatty Acid (EC 4.2.1.74), encoded by (ACAA1 and HSD17B4 and ACOX1) or (ACAA1 and EHHADH and ACOX1). Closed in the default model.
- L-carnitine + palmitoyl-CoA <-> CoA + L-palmitoylcarnitine in the peroxisome. Palmitoyl Coenzyme A:L-Carnitine O-Palmitoyltransferase (EC 2.3.1.21), encoded by CPT1A and CPT2. PMID 1735445, 1988962, 2355017, 6361812, 7892212.
- CoA + H2O + NAD+ + O2 + palmitoyl-CoA -> acetyl-CoA + H+ + H2O2 + myristoyl-CoA + NADH in the peroxisome. Fatty Acid Beta Oxidation (C16->C14), Peroxisomal, encoded by ACAA1 and EHHADH and HSD17B4 and ACOX1. PMID 11411544, 7876265. Closed in the default model.
- CoA + H2O + myristoyl-CoA + NAD+ + O2 -> acetyl-CoA + H+ + H2O2 + lauroyl-CoA + NADH in the peroxisome. Fatty Acid Beta Oxidation (C14->C12), Peroxisomal, encoded by ACAA1 and EHHADH and HSD17B4 and ACOX1. PMID 11411544. Closed in the default model.
- CoA + H2O + lauroyl-CoA + NAD+ + O2 -> acetyl-CoA + decanoyl-CoA + H+ + H2O2 + NADH in the peroxisome. Fatty Acid Beta Oxidation (C12->C10), Peroxisomal, encoded by ACAA1 and EHHADH and HSD17B4 and ACOX1. PMID 11411544. Closed in the default model.
- CoA + decanoyl-CoA + H2O + NAD+ + O2 -> acetyl-CoA + H+ + H2O2 + NADH + octanoyl-CoA in the peroxisome. Fatty Acid Beta Oxidation (C10->C8), Peroxisomal, encoded by ACAA1 and EHHADH and HSD17B4 and ACOX1. PMID 11411544.
- CoA + H2O + NAD+ + O2 + tetracosanoyl-CoA -> acetyl-CoA + docosanoyl-CoA + H+ + H2O2 + NADH in the peroxisome. Fatty Acid Beta Oxidation (C24->C22), Peroxisomal, encoded by ACAA1 and EHHADH and HSD17B4 and ACOX1. PMID 2117919. Closed in the default model.
- CoA + docosanoyl-CoA + H2O + NAD+ + O2 -> acetyl-CoA + eicosanoyl-CoA + H+ + H2O2 + NADH in the peroxisome. Fatty Acid Beta Oxidation (C22->C20), Peroxisomal, encoded by ACAA1 and EHHADH and HSD17B4 and ACOX1. PMID 11124748.
- heptadecanoylcarnitine [cytosol] -> heptadecanoylcarnitine [mitochondria]. Heptadecanoate Transport into the Mitochondria (EC 1.1.1.88), encoded by SLC25A20. PMID 14598172. Closed in the default model.
- cholesterol + PC-LD pool -> cholesterol-ester pool + 2-lysolecithin pool in the extracellular. Lecithin-Cholesterol Acyltransferase (EC 2.3.1.43), encoded by LCAT. PMID 11435418, 11966470. Closed in the default model.
- (6Z,9Z)-octadecadienoylcarnitine [cytosol] -> (6Z,9Z)-octadecadienoylcarnitine [mitochondria]. Transport into the Mitochondria (Carnitine) (EC 4.4.1.5), encoded by SLC25A20. Closed in the default model.
- linoleic-carnitine [cytosol] -> linoleic-carnitine [mitochondria]. Transport into the Mitochondria (Carnitine), encoded by SLC25A20. Closed in the default model.
- gamma-linolenoylcarnitine [cytosol] -> gamma-linolenoylcarnitine [mitochondria]. Transport into the Mitochondria (Carnitine), encoded by SLC25A20. Closed in the default model.
- O-propanoylcarnitine [peroxisome] -> O-propanoylcarnitine [cytosol]. Transport into the Cytosol from Peroxisome (Carnitine), no gene assigned. PMID 7654220. Closed in the default model.
- O-propanoylcarnitine [cytosol] -> O-propanoylcarnitine [mitochondria]. Transport into the Mitochondria from Cytosol (Carnitine), encoded by SLC25A20. PMID 7654220. Closed in the default model.
- pentadecanoylcarnitine [cytosol] -> pentadecanoylcarnitine [mitochondria]. Pentadecanoate Transport into the Mitochondria (EC 4.2.1.17), encoded by SLC25A20. PMID 14598172. Closed in the default model.
- (6Z,9Z,12Z,15Z)-octadecatetraenoylcarnitine [cytosol] -> (6Z,9Z,12Z,15Z)-octadecatetraenoylcarnitine [mitochondria]. Transport into the Mitochondria (Carnitine) (EC 2.4.99.7), encoded by SLC25A20. Closed in the default model.
- (9Z,12Z,15Z,18Z,21Z)-tetracosapentaenoylcarnitine [cytosol] <-> (9Z,12Z,15Z,18Z,21Z)-tetracosapentaenoylcarnitine [mitochondria]. Transport into the Mitochondria (Carnitine), encoded by SLC25A20.
- (6Z,9Z,12Z,15Z,18Z)-tetracosapentaenoylcarnitine [cytosol] <-> (6Z,9Z,12Z,15Z,18Z)-tetracosapentaenoylcarnitine [mitochondria]. Transport into the Mitochondria (Carnitine) (EC 3.6.1.15), encoded by SLC25A20.
- (9Z,12Z,15Z,18Z)-tetracosatetraenoylcarnitine [cytosol] <-> (9Z,12Z,15Z,18Z)-tetracosatetraenoylcarnitine [mitochondria]. Transport into the Mitochondria (Carnitine), encoded by SLC25A20.
- (5Z,8Z,11Z,14Z,17Z)-eicosapentaenoylcarnitine [cytosol] <-> (5Z,8Z,11Z,14Z,17Z)-eicosapentaenoylcarnitine [mitochondria]. Transport into the Mitochondria (Carnitine) (EC 1.11.1.7), encoded by SLC25A20.
- tetradecenoylcarnitine(5) [cytosol] <-> tetradecenoylcarnitine(5) [mitochondria]. Transport into the Mitochondria (Carnitine) (EC 2.7.1.28), encoded by SLC25A20.
- L-carnitine + linoleoyl-CoA -> CoA + linoleic-carnitine in the peroxisome. Palmitoyl Coenzyme A:L-Carnitine O-Palmitoyltransferase (EC 2.3.1.21), encoded by CPT1A and CPT2. PMID 1735445, 1988962, 2355017, 6361812, 7892212.
- ATP + CoA + palmitolate -> AMP + PPi + (2E)-hexadecenoyl-CoA in the endoplasmic reticulum. Long-Chain-Fatty-Acid---Coa Ligase (EC 6.2.1.3), encoded by ACSL4 or ACSL3 or ACSBG2 or SLC27A2 or ACSL1 or ACSL6 or ACSL5. PMID 8584017.
- ATP + CoA + palmitolate -> AMP + PPi + (2E)-hexadecenoyl-CoA in the cytosol. Long-Chain-Fatty-Acid---Coa Ligase (EC 6.2.1.3), encoded by ACSL4 or ACSL3 or ACSBG2 or SLC27A2 or ACSL1 or ACSL6 or ACSL5. PMID 8584017.
- ATP + CoA + 8 H+ + stearidonic acid -> AMP + PPi + stearoyl-CoA in the endoplasmic reticulum. Long-Chain-Fatty-Acid---Coa Ligase (EC 6.2.1.3), encoded by ACSL4 or ACSL3 or ACSBG2 or SLC27A2 or ACSL1 or ACSL6 or ACSL5. PMID 8584017.
- ATP + CoA + linolenate -> AMP + gamma-linolenoyl-CoA + PPi in the endoplasmic reticulum. Long-Chain-Fatty-Acid---Coa Ligase (EC 6.2.1.3), encoded by ACSL4 or ACSL3 or ACSBG2 or SLC27A2 or ACSL1 or ACSL6 or ACSL5. PMID 8584017.
- 3-oxooleoyl-CoA + CoA -> acetyl-CoA + palmitoleoyl-CoA in the mitochondria. Long-Chain-Acyl Coenzyme A Dehydrogenase (EC 2.3.1.86), encoded by (HADHB and ACAA2) or (ACAA1 and HADHB).
- FAD + linoleoyl-CoA <-> FADH2 + trans,cis,cis-2,9,12-octadecatrienoyl-CoA in the peroxisome. RE1516X (EC 1.3.99.13), encoded by ACOX3 or ACOX1. PMID 10407780, 11356167, 8973539.
- cis,cis-palmito-7,10-dienoyl-CoA + FAD <-> FADH2 + trans,cis,cis-2,7,10-hexadecatrienoyl-CoA in the peroxisome. RE1517X (EC 1.3.99.13), encoded by ACOX3 or ACOX1. PMID 10407780, 11356167, 8973539.
- cis,cis-myristo-5,8-dienoyl-CoA + FAD <-> FADH2 + trans-2-cis,cis-5,8-tetradecatrienoyl-CoA in the peroxisome. RE1518X (EC 1.3.99.13), encoded by ACOX3 or ACOX1. PMID 10407780, 11356167, 8973539.
- ATP + CoA + palmitolate -> AMP + palmitoleoyl-CoA + PPi in the mitochondria. Long-Chain-Fatty-Acid- Coenzyme A Ligase (EC 6.2.1.3), encoded by ACSL4 or ACSL3 or ACSL1 or ACSL6 or ACSL5. PMID 10479480, 9784915.
- FAD + palmitoleoyl-CoA <-> FADH2 + trans,cis-hexadeca-2,9-dienoyl-CoA in the peroxisome. RE2913X (EC 1.3.99.3), encoded by ACOX3 or ACOX1. PMID 1047780, 11135616, 8973539.
- (7Z)-tetradecenoyl-CoA + FAD <-> FADH2 + trans,cis-myristo-2,7-dienoyl-CoA in the peroxisome. RE2914X (EC 1.3.99.3), encoded by ACOX3 or ACOX1. PMID 1047780, 11135616, 8973539.
- cis,cis-myristo-5,8-dienoyl-CoA + O2 -> H2O2 + trans-2-cis,cis-5,8-tetradecatrienoyl-CoA in the mitochondria. Acyl Coenzyme A Oxidase (EC 1.3.3.6), encoded by ACOX1. PMID 10407780, 7775433. Closed in the default model.
- trans-2-cis,cis-5,8-tetradecatrienoyl-CoA <-> (3E,5Z,8Z)-Tetradecatrienoyl Coenzyme A in the mitochondria. Dodecenoyl Coenzyme A Isomerase (EC 5.3.3.8), encoded by EHHADH or ECI1 or ECI2. PMID 10407780, 7775433.
- (3E,5Z,8Z)-Tetradecatrienoyl Coenzyme A <-> Trans-2-Cis,Cis-4,8-Tetradecatrienoyl Coenzyme A in the mitochondria. RE3000M (EC 2.3.1.16), encoded by ECH1. PMID 10407780, 7775433.
- H+ + NADPH + Trans-2-Cis,Cis-4,8-Tetradecatrienoyl Coenzyme A <-> NADP+ + Trans-3-Cis-8-Tetradecadienoyl Coenzyme A in the mitochondria. 2,4-Dienoyl Coenzyme A Reductase (NADPH) (EC 1.3.1.34), encoded by DECR1. PMID 10407780, 7775433.
- Trans-2-Cis-8-Tetradecadienoyl Coenzyme A <-> Trans-3-Cis-8-Tetradecadienoyl Coenzyme A in the mitochondria. Dodecenoyl Coenzyme A Isomerase (EC 5.3.3.8), encoded by EHHADH or ECI1 or ECI2. PMID 10407780, 7775433.
- H2O + Trans-2-Cis-8-Tetradecadienoyl Coenzyme A <-> (3S)-3-Hydroxy-Cis-8-Tetradecenoyl Coenzyme A in the mitochondria. Enoyl Coenzyme A Hydratase (EC 4.2.1.17), encoded by HADHA or EHHADH or ECHS1 or HADHB. PMID 10407780, 7775433.
- NAD+ + (3S)-3-Hydroxy-Cis-8-Tetradecenoyl Coenzyme A <-> H+ + NADH + 3-Oxo-Cis-8-Tetradecenoyl Coenzyme A in the mitochondria. 3-Hydroxyacyl Coenzyme A Dehydrogenase (EC 1.1.1.35), encoded by HSD17B10 or EHHADH or HSD17B4 or HADH. PMID 10407780, 7775433.
- ATP + CoA + phytanic acid <-> AMP + PPi + 3(S)-Phytanoyl Coenzyme A in the peroxisome. Phytanate- Coenzyme A Ligase (EC 6.2.1.24), encoded by SLC27A2. PMID 11356164.
- AKG + O2 + 3(S)-Phytanoyl Coenzyme A -> CO2 + succinate + 3(S)-2-Hydroxyphytanoyl Coenzyme A in the peroxisome. Phytanoyl Coenzyme A Dioxygenase (EC 1.14.11.18), encoded by PHYH. PMID 8954107.
- 3(S)-2-Hydroxyphytanoyl Coenzyme A <-> 2(S)-pristanal + formyl-CoA in the peroxisome. RE3072X (EC 1.2.1.3), encoded by HACL1. PMID 10468558.
- 2(S)-pristanal + H2O + NAD+ <-> 2 H+ + NADH + pristanic acid in the peroxisome. Long-Chain-Aldehyde Dehydrogenase (EC 1.2.1.48), no gene assigned. PMID 11356164, 9662422.
- ATP + CoA + pristanic acid <-> (2S)-pristanoyl-CoA + AMP + PPi in the peroxisome. Long-Chain-Fatty-Acid- Coenzyme A Ligase (EC 6.2.1.3), encoded by ACSL4 or ACSL3 or SLC27A2 or ACSL1 or ACSL6 or ACSL5. PMID 11060359, 11356164.
- ATP + CoA + pristanic acid -> AMP + PPi + Pristanoyl Coenzyme A in the peroxisome. Fatty Acid Activation (C15), Peroxisomal, encoded by SLC27A2. PMID 11591435, 10198260. Closed in the default model.
- 3 CoA + 3 H2O + 3 NAD+ + 2 O2 + Pristanoyl Coenzyme A -> acetyl-CoA + 5 H+ + 2 H2O2 + 3 NADH + 2 propanoyl-CoA + 4,8-Dimethylnonanoyl Coenzyme A in the peroxisome. Peroxisomal Lumped Long Chain Fatty Acid Oxidation (EC 3.1.4.17), encoded by ACAA1 and ACOX3 and EHHADH and HSD17B4. PMID 11591435, 12814641, 15599942, 1679347, 7487879, 8188243.
- L-carnitine + 4,8-Dimethylnonanoyl Coenzyme A <-> CoA + 4,8-dimethylnonanoylcarnitine in the peroxisome. Carnitine Dimethyl Nonanoyl Transferase, Revsible, Peroxisomal (EC 2.3.1.7), encoded by CROT or CRAT. PMID 15464416, 7829107.
- H2O + Pristanoyl Coenzyme A -> CoA + H+ + pristanic acid in the peroxisome. Peroxisomal Acyl Coenzyme A Thioesterase, encoded by ACOT2. PMID 10944470.
- CoA + H2O + NAD+ + O2 + Pristanoyl Coenzyme A -> 4,8,12-trimethyltridecanoyl-CoA + H+ + H2O2 + NADH + propanoyl-CoA in the peroxisome. Fatty Acid Beta Oxidation (C15Br->C13Br), Peroxisomal, encoded by ACAA1 and ACOX3 and EHHADH and HSD17B4. PMID 11591435. Closed in the default model.
- 4,8,12-trimethyltridecanoyl-CoA + CoA + H2O + NAD+ + O2 -> acetyl-CoA + H+ + H2O2 + NADH + 2,6,10-Trimethyl Undecanoyl Coenzyme A in the peroxisome. Fatty Acid Beta Oxidation (C13Br->C11Br), Peroxisomal, encoded by ACAA1 and ACOX3 and EHHADH and HSD17B4. PMID 11591435. Closed in the default model.
- CoA + H2O + NAD+ + O2 + 2,6,10-Trimethyl Undecanoyl Coenzyme A -> H+ + H2O2 + NADH + propanoyl-CoA + 4,8-Dimethylnonanoyl Coenzyme A in the peroxisome. Fatty Acid Beta Oxidation (C11Br->C9Br), Peroxisomal, encoded by ACAA1 and ACOX3 and EHHADH and HSD17B4. PMID 11591435. Closed in the default model.
- (6Z,9Z,12Z,15Z)-octadecatetraenoyl-CoA + H+ + malonyl-CoA -> CO2 + CoA + 3-keto-eicosa-8,11,14,17-all-cis-tetraenoyl-CoA in the endoplasmic reticulum. RE3110R (EC 3.3.2.9), encoded by ELOVL5 or ELOVL1 or ELOVL6 or ELOVL2. PMID 10970790.
- H+ + NADPH + 3-keto-eicosa-8,11,14,17-all-cis-tetraenoyl-CoA <-> NADP+ + 3(S)-hydroxy-all-cis-8,11,14,17-eicosatetraenoyl-CoA in the endoplasmic reticulum. RE3112R (EC 3.1.3.59), encoded by ELOVL1. PMID 10970790.
- 3(S)-hydroxy-all-cis-8,11,14,17-eicosatetraenoyl-CoA <-> H2O + eicosa-(2E,8Z,11Z,14Z,17Z)-pentaenoyl-CoA in the endoplasmic reticulum. RE3113R, encoded by ELOVL1. PMID 10970790.
- H+ + NADPH + eicosa-(2E,8Z,11Z,14Z,17Z)-pentaenoyl-CoA <-> (8Z,11Z,14Z,17Z)-eicosatetraenoyl-CoA + NADP+ in the endoplasmic reticulum. RE3106R, encoded by ELOVL1. PMID 10970790.
- (8Z,11Z,14Z,17Z)-eicosatetraenoyl-CoA + H+ + malonyl-CoA -> CO2 + CoA + 3-oxo-docosa-10,13,16,19-all-cis-tetraenoyl-CoA in the endoplasmic reticulum. RE3170R, encoded by ELOVL5 or ELOVL1 or ELOVL6 or ELOVL2. PMID 10970790.
- H+ + NADPH + 3-oxo-docosa-10,13,16,19-all-cis-tetraenoyl-CoA <-> NADP+ + 3(S)-hydroxy-docosa-10,13,16,19-all-cis-tetraenoyl-CoA in the endoplasmic reticulum. RE3171R (EC 6.2.1.3), encoded by ELOVL1. PMID 10970790.
- 3(S)-hydroxy-docosa-10,13,16,19-all-cis-tetraenoyl-CoA <-> H2O + trans,cis,cis,cis,cis-2,10,13,16,19-docosapentaenoyl-CoA in the endoplasmic reticulum. RE3172R, encoded by ELOVL1. PMID 10970790.
- H+ + NADPH + trans,cis,cis,cis,cis-2,10,13,16,19-docosapentaenoyl-CoA <-> 10,13,16,19-docosatetraenoyl-CoA + NADP+ in the endoplasmic reticulum. RE3169R (EC 1.1.1.35), encoded by ELOVL1. PMID 10970790.
- 10,13,16,19-docosatetraenoyl-CoA + H+ + malonyl-CoA -> CO2 + CoA + 3-oxo-tetracosa-12,15,18,21-all-cis-tetraenoyl-CoA in the endoplasmic reticulum. RE3174R, encoded by ELOVL5 or ELOVL1 or ELOVL6 or ELOVL2. PMID 10970790.
- H+ + NADPH + 3-oxo-tetracosa-12,15,18,21-all-cis-tetraenoyl-CoA <-> NADP+ + 3(S)-hydroxy-tetracosa-12,15,18,21-all-cis-tetraenoyl-CoA in the endoplasmic reticulum. RE3175R, encoded by ELOVL1. PMID 10970790.
- 3(S)-hydroxy-tetracosa-12,15,18,21-all-cis-tetraenoyl-CoA <-> H2O + trans,cis,cis,cis,cis-2,12,15,18,21-tetracosapentaenoyl-CoA in the endoplasmic reticulum. RE3176R, encoded by ELOVL1. PMID 10970790.